UDP-Glc biosynthesis, Glc => UDP-Glc in an organism or community that the file does not name
Subsystem of kegg_model (ArnaudBelcour/kegg2bipartitegraph), a genome-scale metabolic model of an organism or community that the file does not name. It holds 4 reactions and 12 genes.

- D-Glucose 1-phosphate -> alpha-D-Glucose 6-phosphate in the cytosol. alpha-D-glucose 1-phosphate 1,6-phosphomutase, encoded by K01835 or K15778 or K15779.
- ATP + alpha-D-Glucose -> ADP + alpha-D-Glucose 6-phosphate in the cytosol. ATP:alpha-D-glucose 6-phosphotransferase, encoded by K00844 or K00845 or K12407 or K25026.
- UTP + D-Glucose 1-phosphate -> Diphosphate + UDP-glucose in the cytosol. UTP:alpha-D-glucose-1-phosphate uridylyltransferase, encoded by K00963 or K12447 or K22920 or K28660.
- Polyphosphate + alpha-D-Glucose -> Polyphosphate + alpha-D-Glucose 6-phosphate in the cytosol. polyphosphate:D-glucose 6-phosphotransferase, encoded by K00886.